S3_minglc_871_04-11-2021 (andreas-wagner-uzh/community-assembly-2022): Reactions with no subsystem (part 3 of 3)
Organism: an organism or community that the file does not name
744 reactions.

468. ISC [2Fe-2S] Transfer
   4 H+ + IscU with bound [2Fe-2S] cluster -> [2Fe-2S] iron-sulfur cluster + IscU scaffold protein  (cytosol)

469. ijo1366_ECOLI_301_KAS15
   Acetyl-CoA + H+ + Malonyl-acyl-carrierprotein- -> CoA + CO2 + actACP  (cytosol)

470. ijo1366_ECOLI_338_3OAR40
   NADPH + H+ + actACP <-> NADP + 3haACP  (cytosol)

471. ijo1366_ECOLI_185_3HAD40
   3haACP -> H2O + but2eACP  (cytosol)

472. ijo1366_ECOLI_583_EAR40x
   NADH + H+ + but2eACP -> NAD + Butyryl-ACP  (cytosol)

473. ijo1366_ECOLI_585_3OAS60
   H+ + Malonyl-acyl-carrierprotein- + Butyryl-ACP -> CO2 + ACP + 3-Oxohexanoyl-[acp]  (cytosol)

474. ijo1366_ECOLI_232_3OAR60
   NADPH + H+ + 3-Oxohexanoyl-[acp] <-> NADP + 3hhexACP  (cytosol)

475. ijo1366_ECOLI_203_3HAD60
   3hhexACP -> H2O + thex2eACP  (cytosol)

476. ijo1366_ECOLI_914_EAR60y
   NADPH + H+ + thex2eACP -> NADP + Hexanoyl-ACP  (cytosol)

477. ijo1366_ECOLI_1030_UHGADA
   H2O + u3aga -> Acetate + u3hga  (cytosol)

478. ijo1366_ECOLI_293_ACCOAC
   ATP + Acetyl-CoA + hco3 -> ADP + Phosphate + H+ + Malonyl-CoA  (cytosol)

479. Stearoyl-CoA:malonyl-CoA C-acyltransferase (decarboxylating,
   2 NADPH + 2 H+ + Malonyl-CoA + stcoa <-> H2O + 2 NADP + CoA + CO2 + Icosanoyl-CoA  (cytosol)

480. Acetyl-CoA:N-acetylneuraminate 9-O-acetyltransferase
   Acetyl-CoA + acnam <-> CoA + N-Acetyl-9-O-acetylneuraminate  (cytosol)

481. 2-amino-4-ketopentanoate thiolase
   Acetyl-CoA + D-Alanine <-> CoA + 2-Amino-4-oxopentanoate  (cytosol)

482. ijo1366_ECOLI_308_SPMDAT2
   Acetyl-CoA + Spermidine -> CoA + H+ + n8aspmd  (cytosol)

483. 2-Oxoglutarate:NADP+ 2-oxidoreductase (CoA-succinylating)
   NADP + CoA + 2-Oxoglutarate <-> NADPH + CO2 + H+ + Succinyl-CoA  (cytosol)

484. ijo1366_ECOLI_425_AST
   L-Arginine + Succinyl-CoA -> CoA + H+ + N2-Succinyl-L-arginine  (cytosol)

485. ECOLI_1148_MMM2
   Succinyl-CoA -> L-methylmalonyl-CoA  (cytosol)

486. ijo1366_ECOLI_937_HISTP
   H2O + hisp -> Phosphate + histd  (cytosol)

487. ijo1366_ECOLI_938_HISTD
   H2O + 2 NAD + histd -> 2 NADH + 3 H+ + L-Histidine  (cytosol)

488. ijo1366_ECOLI_488_PRAIS
   ATP + fpram -> ADP + Phosphate + 2 H+ + air  (cytosol)

489. ijo1366_ECOLI_364_AMPMS2
   H2O + NAD + air -> NADH + 2 for + 3 H+ + 4ampm  (cytosol)

490. ijo1366_ECOLI_251_PMPK
   ATP + 4ampm -> ADP + 2mahmp  (cytosol)

491. ijo1366_ECOLI_819_IG3PS
   L-Glutamine + prlp -> L-Glutamate + H+ + eig3p + aicar  (cytosol)

492. ijo1366_ECOLI_729_IGPDH
   eig3p -> H2O + imacp  (cytosol)

493. ijo1366_ECOLI_818_GLUPRT
   H2O + L-Glutamine + PRPP -> PPi + L-Glutamate + 5-Phosphoribosylamine  (cytosol)

494. ijo1366_ECOLI_497_CTPS2
   H2O + ATP + L-Glutamine + UTP -> ADP + Phosphate + L-Glutamate + CTP + 2 H+  (cytosol)

495. rxn03277
   NADPH + O2 + H+ + 5-Cholestene <-> H2O + NADP + 5,6beta-Epoxy-5beta-cholestane  (cytosol)

496. Ap4A synthetase
   2 ATP + H+ -> PPi + AppppA  (cytosol)

497. ijo1366_ECOLI_415_AP4AH
   H2O + AppppA -> 2 ADP + 2 H+  (cytosol)

498. ijo1366_ECOLI_97_LPLIPAL2E180
   2-Acyl-sn-glycero-3-phosphoethanolamine (n-C18:0) + H2O -> H+ + g3pe + ocdca  (cytosol)

499. 3-hydroxyacyl-CoA dehydrogenase (3-oxotetradecanoyl-CoA)
   NADH + H+ + 3otdcoa <-> NAD + 3htdcoa  (cytosol)

500. ijo1366_ECOLI_216_ECOAH6
   3htdcoa <-> H2O + (2E)-Tetradecenoyl-CoA  (cytosol)

501. ijo1366_ECOLI_744_ACOAD6f
   FAD + tdcoa <-> fadh2 + (2E)-Tetradecenoyl-CoA  (cytosol)

502. ijo1366_ECOLI_669_ACOAD4f
   FAD + Decanoyl-CoA <-> fadh2 + (2E)-Decenoyl-CoA  (cytosol)

503. Aerobactin reductase
   fadh2 + 2 Aerobactin -> FAD + 2 Fe2+ + 2 H+ + 2 Aerobactin minus Fe3  (cytosol)

504. ijo1366_ECOLI_945_IMPD
   H2O + NAD + imp -> NADH + H+ + xmp  (cytosol)

505. ijo1366_ECOLI_1043_THIORDXi
   H2O2 + trdrd -> 2 H2O + trdox  (cytosol)

506. ijo1366_ECOLI_933_UDPGD
   H2O + 2 NAD + udpg -> 2 NADH + 3 H+ + udpglcur  (cytosol)

507. ijo1366_ECOLI_1056_ICL
   icit -> Succinate + glx  (cytosol)

508. 2-Aminobenzoate carboxy-lyase
   anth <-> CO2 + Aniline  (cytosol)

509. 4-Aminobenzoate carboxy-lyase
   4abz <-> CO2 + Aniline  (cytosol)

510. L-Sorbose:NADP+ 5-oxidoreductase
   NADP + L-Sorbose <-> NADPH + H+ + 5-Dehydro-D-fructose  (cytosol)

511. L-Sorbose:oxygen 5-oxidoreductase
   O2 + L-Sorbose <-> H2O2 + 5-Dehydro-D-fructose  (cytosol)

512. ijo1366_ECOLI_860_GTPCII2
   3 H2O + GTP -> 2,5-Diamino-6-(ribosylamino)-4-(3H)-pyrimidinone 5'-phosphate + PPi + for + 2 H+  (cytosol)

513. ADP:D-ribose-5-phosphate adenylyltransferase
   ADP + ribose-5-phosphate <-> Phosphate + adprib  (cytosol)

514. ijo1366_ECOLI_1048_UPP3S
   Hydroxymethylbilane -> H2O + UroporphyrinogenIII  (cytosol)

515. ijo1366_ECOLI_39_UPPDC1
   4 H+ + UroporphyrinogenIII -> 4 CO2 + cpppg3  (cytosol)

516. ijo1366_ECOLI_635_CPPPGO
   O2 + 2 H+ + cpppg3 -> 2 H2O + 2 CO2 + pppg9  (cytosol)

517. ijo1366_ECOLI_88_LPLIPAL2E141
   2-Acyl-sn-glycero-3-phosphoethanolamine (n-C14:1) + H2O -> H+ + g3pe + Tetradecenoate (n-C14:1)  (cytosol)

518. ijo1366_ECOLI_353_HEPT4
   adphep-LD + Glucosyl-glucosyl-galactosyl-glucosyl-inner core oligosaccharide lipid A -> ADP + H+ + Core oligosaccharide lipid A  (cytosol)

519. GDP-mannose phyrophosphatase
   H2O + GDP-mannose -> 2 H+ + GMP + man1p  (cytosol)

520. ijo1366_ECOLI_481_FRUK
   ATP + f1p -> ADP + H+ + D-fructose-1,6-bisphosphate  (cytosol)

521. ijo1366_ECOLI_424_ARGDC
   L-Arginine + H+ -> CO2 + agm  (cytosol)

522. ijo1366_ECOLI_852_GP4GH
   H2O + gp4g -> 2 gdp + 2 H+  (cytosol)

523. ijo1366_ECOLI_1020_SGDS
   H2O + sucglu -> L-Glutamate + Succinate  (cytosol)

524. ijo1366_ECOLI_389_ALLPI
   all6p <-> Allulose 6-phosphate  (cytosol)

525. ijo1366_ECOLI_794_GUI2
   galur <-> tagur  (cytosol)

526. Oxalyl-CoA decarboxylase
   H+ + oxalcoa -> CO2 + forcoa  (cytosol)

527. ijo1366_ECOLI_984_OP4ENH
   H2O + op4en -> 4h2opntn  (cytosol)

528. ijo1366_ECOLI_726_E4PD
   H2O + NAD + D-Erythrose4-phosphate <-> NADH + 2 H+ + 4per  (cytosol)

529. ijo1366_ECOLI_258_PERD
   NAD + 4per <-> NADH + H+ + ohpb  (cytosol)

530. ijo1366_ECOLI_427_ASCBPL
   H2O + L-ascorbate-6-phosphate -> 3-keto-L-gulonate-6-phosphate + H+  (cytosol)

531. Acylphosphatase (C16:0)
   H2O + Hexadecanoyl-phosphate (n-C16:0) -> Phosphate + 2 H+ + hdca  (cytosol)

532. ijo1366_ECOLI_111_2AGPGAT160
   2-Acyl-sn-glycero-3-phosphoglycerol (n-C16:0) + ATP + hdca -> PPi + AMP + Phosphatidylglycerol (dihexadecanoyl, n-C16:0)  (cytosol)

533. ijo1366_ECOLI_935_FACOAE161
   H2O + Hexadecenoyl-CoA (n-C16:1CoA) -> CoA + H+ + Hexadecenoate (n-C16:1)  (cytosol)

534. ijo1366_ECOLI_93_2AGPEAT161
   2-Acyl-sn-glycero-3-phosphoethanolamine (n-C16:1) + ATP + Hexadecenoate (n-C16:1) -> PPi + AMP + Phosphatidylethanolamine (dihexadec-9enoyl, n-C16:1)  (cytosol)

535. ijo1366_ECOLI_1114_ORPT
   PPi + orot5p <-> PRPP + orot  (cytosol)

536. ijo1366_ECOLI_414_ANPRT
   anth + PRPP -> PPi + pran  (cytosol)

537. ijo1366_ECOLI_1125_PRAIi
   pran -> 2cpr5p  (cytosol)

538. ijo1366_ECOLI_125_IGPS
   H+ + 2cpr5p -> H2O + CO2 + 3ig3p  (cytosol)

539. ijo1366_ECOLI_554_PRPPS
   ATP + ribose-5-phosphate <-> AMP + H+ + PRPP  (cytosol)

540. ijo1366_ECOLI_548_ATPPRT
   ATP + PRPP -> PPi + prbatp  (cytosol)

541. ijo1366_ECOLI_1009_PRATPP
   H2O + prbatp -> PPi + H+ + prbamp  (cytosol)

542. ijo1366_ECOLI_1008_PRAMPC
   H2O + prbamp -> prfp  (cytosol)

543. ijo1366_ECOLI_1126_PRMICI
   prfp <-> prlp  (cytosol)

544. ijo1366_ECOLI_906_NADPHQR2
   NADPH + H+ + Q -> NADP + QH2  (cytosol)

545. ijo1366_ECOLI_273_MTAN
   H2O + 5mta -> Adenine + 5mtr  (cytosol)

546. ECOLI_275_MTRK
   ATP + 5mtr -> ADP + H+ + methylthioribose-1-phosphate  (cytosol)

547. ijo1366_ECOLI_675_DCYTD
   H2O + H+ + Deoxycytidine -> Deoxyuridine + NH3  (cytosol)

548. ijo1366_ECOLI_479_DURIK1
   ATP + Deoxyuridine -> ADP + H+ + dump  (cytosol)

549. Diacetylchitobiose-6-phosphate hydrolase
   H2O + Diacetylchitobiose-6-phosphate -> N-Acetyl-D-glucosamine + acgam6p  (cytosol)

550. ijo1366_ECOLI_696_DHORD2
   dhor-S + Q -> orot + QH2  (cytosol)

551. ijo1366_ECOLI_594_CDAPPA120
   H2O + CDP-1,2-didodecanoylglycerol -> CMP + 2 H+ + 1,2-didodecanoyl-sn-glycerol 3-phosphate  (cytosol)

552. 3-cis-2-trans-enoyl-CoA isomerase
   Octadecenoyl-CoA (n-C18:1CoA) <-> Trans-Octadec-2-enoyl-CoA  (cytosol)

553. D-Arabinose:NAD+ 1-oxidoreductase
   NAD + D-Arabinose <-> NADH + H+ + D-Arabinono-1,4-lactone  (cytosol)

554. ijo1366_ECOLI_1023_FACOAE141
   H2O + Tetradecenoyl-CoA (n-C14:1CoA) -> CoA + H+ + Tetradecenoate (n-C14:1)  (cytosol)

555. Methylenediurea aminohydrolase
   H2O + Methylenediurea <-> NH3 + N-(Carboxyaminomethyl)urea  (cytosol)

556. ECOLI_211_HACD8i
   (S)-3-Hydroxyoctadecanoyl-CoA + NAD -> 3oodcoa + NADH + H+  (cytosol)

557. rxn02687
   NAD + (R)-Mandelate <-> NADH + H+ + Benzoylformate  (cytosol)

558. 3-sulfolactate:NAD+ oxidoreductase
   NADH + H+ + 3-Sulfopyruvate <-> NAD + 3-Sulfolactate  (cytosol)

559. ijo1366_ECOLI_966_NADN
   H2O + NAD -> H+ + Nicotinamide + adprib  (cytosol)

560. ijo1366_ECOLI_904_EAR180x
   NADH + H+ + Trans-octadec-2-enoyl-[acyl-carrier protein] -> NAD + Octadecanoyl-ACP (n-C18:0ACP)  (cytosol)

561. Acyl-(acyl carrier protein):phosphate acyltransferase (C18:0)
   Phosphate + H+ + Octadecanoyl-ACP (n-C18:0ACP) -> ACP + Octadecanoyl-phosphate (n-C18:0)  (cytosol)

562. Acyl-phosphate:glycerol-3-phosphate acyltransferase (C18:0)
   Glycerol-3-phosphate + Octadecanoyl-phosphate (n-C18:0) -> 1-octadecanoyl-sn-glycerol 3-phosphate + Phosphate + H+  (cytosol)

563. choline oxidase
   H2O + 2 O2 + chol <-> 2 H2O2 + H+ + glyb  (cytosol)

564. ijo1366_ECOLI_862_GTPCI
   H2O + GTP -> for + H+ + ahdt  (cytosol)

565. ijo1366_ECOLI_49_DAGK141
   1,2-Diacyl-sn-glycerol (ditetradec-7-enoyl, n-C14:1) + ATP -> ADP + H+ + 1,2-ditetradec-7-enoyl-sn-glycerol 3-phosphate  (cytosol)

566. ijo1366_ECOLI_1010_AMPTASEPG
   H2O + L-Prolinylglycine -> Glycine + L-Proline  (cytosol)

567. ijo1366_ECOLI_890_ALR2
   NADPH + H+ + mthgxl -> NADP + acetol  (cytosol)

568. ijo1366_ECOLI_347_RNDR1b
   ADP + Glutaredoxin (reduced) -> H2O + dadp + Glutaredoxin (oxidized)  (cytosol)

569. ijo1366_ECOLI_483_FCLK
   ATP + fcl-L -> ADP + H+ + fc1p  (cytosol)

570. 2-trans,6-trans-farnesyl-diphosphate 2-cis-trans-isomerase
   Farnesyldiphosphate <-> (2Z,6E)-Farnesyl diphosphate  (cytosol)

571. ijo1366_ECOLI_603_CDAPPA181
   H2O + CDP-1,2-dioctadec-11-enoylglycerol -> CMP + 2 H+ + 1,2-dioctadec-11-enoyl-sn-glycerol 3-phosphate  (cytosol)

572. ijo1366_ECOLI_91_LPLIPAL2E160
   2-Acyl-sn-glycero-3-phosphoethanolamine (n-C16:0) + H2O -> H+ + hdca + g3pe  (cytosol)

573. Acylphosphatase (C14:1)
   H2O + Tetradecanoyl-phosphate (n-C14:1) -> Phosphate + 2 H+ + Tetradecenoate (n-C14:1)  (cytosol)

574. ijo1366_ECOLI_1154_THRAi
   L-Threonine -> Glycine + Acetaldehyde  (cytosol)

575. ijo1366_ECOLI_489_HEX7
   ATP + fru -> ADP + H+ + D-fructose-6-phosphate  (cytosol)

576. Pregnenolone:NADP+ 3-oxidoreductase
   NADP + Pregnenolone <-> NADPH + H+ + Progesterone  (cytosol)

577. ijo1366_ECOLI_400_ADK3
   AMP + GTP <-> ADP + gdp  (cytosol)

578. N-Phosphocreatine hydrolase
   H2O + Phosphocreatine <-> Phosphate + Creatine  (cytosol)

579. rxn02863
   FAD + 3-Dehydrosphinganine <-> fadh2 + 3-Ketosphingosine  (cytosol)

580. ijo1366_ECOLI_1147_SFGTHi
   H2O + Sfglutth -> GSH + for + H+  (cytosol)

581. ijo1366_ECOLI_858_GTHOr
   NADPH + H+ + gthox <-> NADP + 2 GSH  (cytosol)

582. ijo1366_ECOLI_859_LGTHL
   GSH + mthgxl -> lgt-S  (cytosol)

583. ijo1366_R00274
   H2O2 + 2 GSH -> 2 H2O + gthox  (cytosol)

584. NADH:trimethylamine-N-oxide oxidoreductase
   H2O + NAD + tma <-> NADH + H+ + tmao  (cytosol)

585. (R)-Mevalonate:NADP+ oxidoreductase
   NADP + Mevalonic acid <-> NADPH + H+ + Mevaldate  (cytosol)

586. NADH:hydrogen-peroxide oxidoreductase
   NADH + H2O2 + H+ -> 2 H2O + NAD  (cytosol)

587. ijo1366_ECOLI_1136_RMI
   rmn <-> rml  (cytosol)

588. ijo1366_ECOLI_516_GTPDPK
   ATP + GTP -> AMP + H+ + gdptp  (cytosol)

589. Guanosine 3'-diphosphate 5'-triphosphate 3'-diphosphatase
   H2O + gdptp -> PPi + GTP  (cytosol)

590. ijo1366_ECOLI_570_NDPK2
   ATP + udp <-> ADP + UTP  (cytosol)

591. 1,2-dihydrosantonin:NAD+ 1,2-oxidoreductase
   NAD + 1,2-Dihydrosantonin <-> NADH + H+ + alpha-Santonin  (cytosol)

592. ijo1366_ECOLI_256_HETZK
   ATP + 4mhetz -> ADP + H+ + 4mpetz  (cytosol)

593. ijo1366_ECOLI_136_DPR
   NADPH + H+ + 2dhp -> NADP + pant-R  (cytosol)

594. ijo1366_ECOLI_923_OMPDC
   H+ + orot5p -> CO2 + ump  (cytosol)

595. ijo1366_ECOLI_552_R15BPK
   ATP + r15bp -> ADP + PRPP  (cytosol)

596. ijo1366_ECOLI_948_NTP10
   H2O + ITP -> Phosphate + H+ + IDP  (cytosol)

597. Phenol sulfate sulfohydrolase
   H2O + Arylsulfate <-> Sulfate + Phenol  (cytosol)

598. ijo1366_ECOLI_517_SADT2
   H2O + ATP + GTP + Sulfate -> Phosphate + PPi + gdp + APS  (cytosol)

599. ijo1366_ECOLI_418_ADSK
   ATP + APS -> ADP + 3-phosphoadenylylsulfate + H+  (cytosol)

600. R04246
   CO2 + Ciliatine <-> Phosphonoalanine  (cytosol)

601. ijo1366_ECOLI_960_MANPGH
   H2O + 2(alpha-D-Mannosyl-6-phosphate)-D-glycerate -> glyc-R + man6p  (cytosol)

602. (R,R)-Tartrate carboxy-lyase
   tartr-L <-> CO2 + glyc-R  (cytosol)

603. ijo1366_ECOLI_959_MN6PP
   H2O + man6p -> Phosphate + man  (cytosol)

604. ECOLI_1089_PMANM
   C03812 <-> man6p  (cytosol)

605. CoA:NAD+ oxidoreductase
   NAD + 2 CoA <-> NADH + H+ + CoA-disulfide  (cytosol)

606. CoA:NADP+ oxidoreductase
   NADP + 2 CoA <-> NADPH + H+ + CoA-disulfide  (cytosol)

607. ijo1366_ECOLI_279_GND
   NADP + 6pgc -> NADPH + CO2 + ru5p-D  (cytosol)

608. ijo1366_ECOLI_1138_A5PISO
   ru5p-D <-> ara5p  (cytosol)

609. ijo1366_ECOLI_1137_DB4PS
   ru5p-D -> for + H+ + db4p  (cytosol)

610. ijo1366_ECOLI_261_RBFSa
   4r5au + db4p -> 2 H2O + Phosphate + dmlz  (cytosol)

611. ijo1366_ECOLI_19_RBFSb
   2 dmlz -> Riboflavin + 4r5au  (cytosol)

612. ijo1366_ECOLI_1133_RPI
   ribose-5-phosphate <-> ru5p-D  (cytosol)

613. ijo1366_ECOLI_549_PYDAMK
   ATP + pydam -> ADP + H+ + pyam5p  (cytosol)

614. ijo1366_ECOLI_731_ETHAAL
   etha -> Acetaldehyde + NH3  (cytosol)

615. (S)-3-(Imidazol-5-yl)lactate:NAD+ oxidoreductase
   NAD + (S)-3-(Imidazol-5-yl)lactate <-> NADH + H+ + Imidazole pyruvate  (cytosol)

616. (S)-3-(Imidazol-5-yl)lactate:NADP+ oxidoreductase
   NADP + (S)-3-(Imidazol-5-yl)lactate <-> NADPH + H+ + Imidazole pyruvate  (cytosol)

617. ijo1366_ECOLI_160_LPLIPAL2A181
   2-octadec-11-enoyl-sn-glycerol 3-phosphate + H2O -> 2 H+ + Glycerol-3-phosphate + Octadecenoate (n-C18:1)  (cytosol)

618. ijo1366_ECOLI_602_PGSA181
   Glycerol-3-phosphate + CDP-1,2-dioctadec-11-enoylglycerol -> CMP + H+ + Phosphatidylglycerophosphate (dioctadec-11-enoyl, n-C18:1)  (cytosol)

619. ijo1366_ECOLI_605_PGSA180
   Glycerol-3-phosphate + CDP-1,2-dioctadecanoylglycerol -> CMP + H+ + Phosphatidylglycerophosphate (dioctadecanoyl, n-C18:0)  (cytosol)

620. ijo1366_ECOLI_843_G3PD5
   Glycerol-3-phosphate + Q -> Glycerone-phosphate + QH2  (cytosol)

621. Acyl-phosphate:glycerol-3-phosphate acyltransferase (C18:1)
   Glycerol-3-phosphate + Octadecanoyl-phosphate (n-C18:1) -> 1-octadec-11-enoyl-sn-glycerol 3-phosphate + Phosphate + H+  (cytosol)

622. Acyl-phosphate:glycerol-3-phosphate acyltransferase (C14:1)
   Glycerol-3-phosphate + Tetradecanoyl-phosphate (n-C14:1) -> 1-tetradec-7-enoyl-sn-glycerol 3-phosphate + Phosphate + H+  (cytosol)

623. ECOLI_865_NTPTP2
   H2O + GTP -> gsn + C03279  (cytosol)

624. 16alpha-Hydroxysteroid:NADP+ 16-oxidoreductase
   NADP + 16alpha-Hydroxysteroid <-> NADPH + H+ + 16-Oxosteroid  (cytosol)

625. ijo1366_ECOLI_1111_MTRPOX
   H2O + O2 + Nmtrp -> H2O2 + Formaldehyde + L-Tryptophan  (cytosol)

626. ijo1366_ECOLI_614_DHPPD
   NAD + Cis-3-(3-carboxyethyl)-3,5-cyclohexadiene-1,2-diol -> NADH + H+ + dhpppn  (cytosol)

627. Undecaprenyl diphosphate synthase
   8 ipdp + Farnesyldiphosphate -> 8 PPi + udcpdp  (cytosol)

628. ijo1366_ECOLI_789_UGLT
   udpg + gal1p <-> udpgal + Glucose-1-phosphate  (cytosol)

629. ijo1366_ECOLI_1086_MLTP3
   Phosphate + Maltoheptaose <-> Glucose-1-phosphate + Maltohexaose  (cytosol)

630. ijo1366_ECOLI_491_GLGC
   ATP + H+ + Glucose-1-phosphate -> PPi + ADPglucose  (cytosol)

631. ijo1366_ECOLI_351_GLCS1
   ADPglucose -> ADP + H+ + glycogen  (cytosol)

632. ijo1366_ECOLI_848_GLCP
   Phosphate + glycogen -> Glucose-1-phosphate  (cytosol)

633. ijo1366_ECOLI_1021_FACOAE140
   H2O + tdcoa -> CoA + H+ + ttdca  (cytosol)

634. ijo1366_ECOLI_525_NTPP6
   H2O + ATP -> PPi + AMP + H+  (cytosol)

635. ijo1366_ECOLI_325_ACODA
   H2O + acorn -> Acetate + orn  (cytosol)

636. ijo1366_ECOLI_588_OCBT
   cbp + orn <-> Phosphate + H+ + citr-L  (cytosol)

637. ijo1366_ECOLI_967_NADDP
   H2O + NAD -> AMP + 2 H+ + Nicotinamide ribonucleotide  (cytosol)

638. ijo1366_ECOLI_520_NMNAT
   ATP + H+ + Nicotinamide ribonucleotide -> NAD + PPi  (cytosol)

639. ijo1366_ECOLI_181_3KGK
   ATP + 3dhguln -> 3-keto-L-gulonate-6-phosphate + ADP + H+  (cytosol)

640. ijo1366_ECOLI_167_OMPHHX
   0.5 O2 + 2-Octaprenyl-6-methoxyphenol -> 2-Octaprenyl-6-methoxy-1,4-benzoquinol  (cytosol)

641. ijo1366_ECOLI_1110_NODOy
   NADPH + 2 O2 + 2 no -> NADP + H+ + 2 no3  (cytosol)

642. ijo1366_ECOLI_867_GSPMDA
   H2O + Glutathionylspermidine -> GSH + Spermidine  (cytosol)

643. ijo1366_ECOLI_767_OCTDPS
   5 ipdp + Farnesyldiphosphate -> 5 PPi + octdp  (cytosol)

644. ijo1366_ECOLI_541_NADK
   ATP + NAD -> NADP + ADP + H+  (cytosol)

645. L-Threonine racemase
   L-Threonine <-> D-Threonine  (cytosol)

646. ijo1366_ECOLI_265_APRAUR
   NADPH + H+ + 5apru -> NADP + 5aprbu  (cytosol)

647. ijo1366_ECOLI_264_PMDPHT
   H2O + 5aprbu -> Phosphate + 4r5au  (cytosol)

648. ijo1366_ECOLI_82_LPLIPAL2E120
   2-Acyl-sn-glycero-3-phosphoethanolamine (n-C12:0) + H2O -> H+ + g3pe + ddca  (cytosol)

649. Oxepin-CoA hydrolase/ 3-oxo-5,6-dehydrosuberyl-CoA semialdehyde dehydrogenase (NADP+)
   2-oxepin-2(3H)-ylideneacetyl-CoA + 2 H2O + NADP -> 3-oxo-5,6-dehydrosuberyl-CoA + NADPH + 2 H+  (cytosol)

650. ijo1366_ECOLI_973_ALDD3y
   H2O + NADP + Propanal -> NADPH + 2 H+ + ppa  (cytosol)

651. glycerol-1-phosphate phosphohydrolase
   H2O + DL-Glyceryl 1-phosphate <-> Phosphate + glyc  (cytosol)

652. ECOLI_704_DKMPPD3
   3 H2O + 2 NAD + 2,3-diketo-5-methylthio-1-phosphopentane -> 2kmb + 2 NADH + Phosphate + for + 4 H+  (cytosol)

653. ijo1366_ECOLI_943_ICHORT
   H2O + ichor -> Pyruvate + 23ddhb  (cytosol)

654. N-(Aminomethyl)urea aminohydrolase
   H2O + N-(Aminomethyl)urea <-> NH3 + N-(Hydroxymethyl)urea  (cytosol)

655. ijo1366_ECOLI_50_DAGK160
   1,2-Diacyl-sn-glycerol (dihexadecanoyl, n-C16:0) + ATP -> ADP + H+ + 1,2-dihexadecanoyl-sn-glycerol 3-phosphate  (cytosol)

656. ijo1366_ECOLI_189_3HCINNMH
   3-hydroxycinnamic acid + NADH + O2 + H+ -> H2O + NAD + 2,3-dihydroxicinnamic acid  (cytosol)

657. ijo1366_ECOLI_78_DAPE
   26dap-LL <-> 26dap-M  (cytosol)

658. ijo1366_ECOLI_80_DAPDC
   H+ + 26dap-M -> CO2 + L-Lysine  (cytosol)

659. L-lysine:oxygen 6-oxidoreductase (deaminating)
   H2O + O2 + L-Lysine <-> NH3 + H2O2 + Allysine  (cytosol)

660. rxn07391
   beta-Carotene <-> 8 H+ + Isorenieratene  (cytosol)

661. ijo1366_ECOLI_3_PPBNGS
   2 5aop -> 2 H2O + H+ + ppbng  (cytosol)

662. Aldehyde dehydrogenase (phenylacetaldehyde, NAD)
   H2O + NAD + pacald <-> NADH + 2 H+ + pac  (cytosol)

663. ijo1366_ECOLI_179_IPPMIa
   3c2hmp <-> H2O + 2ippm  (cytosol)

664. ijo1366_ECOLI_149_LPLIPAL2A160
   2-hexadecanoyl-sn-glycerol 3-phosphate + H2O -> 2 H+ + Glycerol-3-phosphate + hdca  (cytosol)

665. ECOLI_768_UDCPDPS
   8 ipdp + Farnesyldiphosphate -> 8 PPi + C03543  (cytosol)

666. ECOLI_1031_UDCPDP
   H2O + C03543 -> Phosphate + H+ + Undecaprenylphosphate  (cytosol)

667. ijo1366_ECOLI_828_G5SADs
   glu5sa -> H2O + H+ + 1pyr5c  (cytosol)

668. ijo1366_ECOLI_60_P5CR
   NADPH + 2 H+ + 1pyr5c -> NADP + L-Proline  (cytosol)

669. ijo1366_ECOLI_944_NTD11
   H2O + imp -> Phosphate + ins  (cytosol)

670. ijo1366_ECOLI_1053_HPYRI
   hpyr <-> 2h3oppan  (cytosol)

671. Cyclic pyranopterin monophosphate synthase
   H2O + GTP -> PPi + Cyclic pyranopterin monophosphate; C18239  (cytosol)

672. ijo1366_ECOLI_682_NTD8
   H2O + dgmp -> Phosphate + Deoxyguanosine  (cytosol)

673. 4,5-dihydroxy-2,3-pentanedione cyclization (spontaneous)
   dhptd -> (2R,4S)-2-methyl-2,4-dihydroxydihydrofuran-3-one  (cytosol)

674. ECOLI_747_FECRMR1
   fadh2 + 2 fecrm -> FAD + 2 Fe2+ + 2 H+ + 2 fecrm-un  (cytosol)

675. carbamate hydro-lyase
   H2O + cynt <-> cbm  (cytosol)

676. Citramalyl-CoA hydro-lyase
   Citramalyl-CoA <-> H2O + Itaconyl-CoA  (cytosol)

677. ijo1366_ECOLI_178_IPMD
   NAD + 3c2hmp -> NADH + H+ + 3c4mop  (cytosol)

678. ijo1366_ECOLI_180_OMCDC
   H+ + 3c4mop -> CO2 + 4mop  (cytosol)

679. ijo1366_ECOLI_1153_THRD_L
   L-Threonine -> 2-Oxobutyrate + NH3  (cytosol)

680. 3alpha,7alpha-Dihydroxy-5beta-cholestan-26-al:NAD+ oxidoreductase
   H2O + NAD + 3alpha,7alpha-Dihydroxy-5beta-cholestan-26-al <-> NADH + H+ + 3alpha,7alpha-Dihydroxy-5beta-cholestanate  (cytosol)

681. ECOLI_14_ARBTNR3
   rbflvrd + 2 arbtn -> 2 Fe2+ + 2 H+ + Riboflavin + 2 Aerobactin minus Fe3  (cytosol)

682. ijo1366_ECOLI_1108_DSERDHr
   NADP + ser-D <-> NADPH + H+ + 2amsa  (cytosol)

683. rxn04645
   2amsa <-> CO2 + aacald  (cytosol)

684. ijo1366_ECOLI_616_AMPTASECG
   H2O + cgly -> Glycine + L-Cysteine  (cytosol)

685. O-Succinyl-L-homoserine succinate-lyase (adding cysteine)
   L-Cysteine + O-Succinyl-L-homoserine -> Succinate + Cystathionine  (cytosol)

686. Cystathionine L-homocysteine-lyase (deaminating)
   H2O + Cystathionine -> NH3 + Pyruvate + Homocysteine  (cytosol)

687. ijo1366_ECOLI_655_CYSDS
   H2O + L-Cysteine -> Pyruvate + H2S + NH3  (cytosol)

688. ijo1366_ECOLI_1044_H2SO
   2 O2 + H2S -> Sulfate + 2 H+  (cytosol)

689. ijo1366_ECOLI_942_FACOAE60
   H2O + hxcoa -> CoA + H+ + hxa  (cytosol)

690. ijo1366_ECOLI_161_LPLIPAL2A180
   2-octadecanoyl-sn-glycerol 3-phosphate + H2O -> 2 H+ + Glycerol-3-phosphate + ocdca  (cytosol)

691. rxn02724
   NAD + Leukotriene B4 <-> NADH + H+ + 12-Keto-LTB4  (cytosol)

692. ijo1366_ECOLI_877_LCARR
   NADH + H+ + lald-D <-> NAD + 12ppd-R  (cytosol)

693. ijo1366_ECOLI_118_LPLIPAL2G180
   2-Acyl-sn-glycero-3-phosphoglycerol (n-C18:0) + H2O -> H+ + ocdca + Glycerophosphoglycerol  (cytosol)

694. ijo1366_ECOLI_781_GPDDA4
   H2O + Glycerophosphoglycerol -> H+ + Glycerol-3-phosphate + glyc  (cytosol)

695. ijo1366_R00977
   NAD + 56dura <-> NADH + H+ + ura  (cytosol)

696. ijo1366_ECOLI_5_ALAALAr
   ATP + 2 D-Alanine <-> ADP + Phosphate + H+ + alaala  (cytosol)

697. ijo1366_ECOLI_970_SSALx
   H2O + NAD + 4-Oxobutanoate -> NADH + Succinate + 2 H+  (cytosol)

698. ijo1366_ECOLI_875_HPYRRx
   NADH + H+ + hpyr -> NAD + glyc-R  (cytosol)

699. ijo1366_ECOLI_399_ADK1
   ATP + AMP <-> 2 ADP  (cytosol)

700. ijo1366_ECOLI_707_DMATT
   ipdp + dmpp -> PPi + Geranyldiphosphate  (cytosol)

701. ECOLI_186_HACD1i
   NAD + 3hbcoa -> NADH + H+ + aacoa  (cytosol)

702. ijo1366_ECOLI_406_AGM3PA
   H2O + N-Acetyl-D-glucosamine(anhydrous)N-Acetylmuramyl-tripeptide -> L-alanine-D-glutamate-meso-2,6-diaminoheptanedioate + N-Acetyl-D-glucosamine(anhydrous)N-Acetylmuramic acid  (cytosol)

703. ijo1366_ECOLI_1069_UM3PL
   ATP + uamr + L-alanine-D-glutamate-meso-2,6-diaminoheptanedioate -> ADP + Phosphate + H+ + ugmd  (cytosol)

704. ijo1366_ECOLI_1070_LADGMDH
   H2O + L-alanine-D-glutamate-meso-2,6-diaminoheptanedioate -> 26dap-M + L-alanine-D-glutamate  (cytosol)

705. ijo1366_ECOLI_404_AGMH
   H2O + N-Acetyl-D-glucosamine(anhydrous)N-Acetylmuramic acid -> N-Acetyl-D-glucosamine + anhm  (cytosol)

706. ijo1366_ECOLI_410_ANHMK
   H2O + ATP + anhm -> ADP + H+ + N-acetylmuramate 6-phosphate  (cytosol)

707. ijo1366_ECOLI_1107_NODOx
   NADH + 2 O2 + 2 no -> NAD + H+ + 2 no3  (cytosol)

708. rxn04408
   Naringenin <-> 2 H+ + Genistein  (cytosol)

709. ijo1366_ECOLI_493_GDPDPK
   ATP + gdp -> AMP + H+ + ppgpp  (cytosol)

710. ijo1366_ECOLI_1005_PPGPPDP
   H2O + ppgpp -> PPi + gdp  (cytosol)

711. ijo1366_ECOLI_1071_UM4PL
   ATP + uamr + L-alanine-D-glutamate-meso-2,6-diaminoheptanedioate-D-alanine -> ADP + Phosphate + H+ + um4p  (cytosol)

712. 4-Carboxy-2-hydroxy-cis,cis-muconate-6-semialdehyde:NADP+
   H2O + NADP + 4-Carboxy-2-hydroxymuconate semialdehyde -> NADPH + H+ + 4-Carboxy-2-hydroxy-cis,cis-muconate  (cytosol)

713. ijo1366_ECOLI_393_ALTRH
   altrn -> H2O + 2ddglcn  (cytosol)

714. ijo1366_ECOLI_129_DDGLK
   ATP + 2ddglcn -> ADP + H+ + 2ddg6p  (cytosol)

715. L-Serine hydro-lyase (adding pyrazole)
   L-Serine + Pyrazole <-> H2O + beta-Pyrazol-1-ylalanine  (cytosol)

716. ijo1366_ECOLI_1059_TRPS2
   L-Serine + indole -> H2O + L-Tryptophan  (cytosol)

717. ijo1366_ECOLI_607_PSSA180
   L-Serine + CDP-1,2-dioctadecanoylglycerol -> CMP + H+ + Phosphatidylserine (dioctadecanoyl, n-C18:0)  (cytosol)

718. ijo1366_ECOLI_930_PSD180
   H+ + Phosphatidylserine (dioctadecanoyl, n-C18:0) -> CO2 + Phosphatidylethanolamine (dioctadecanoyl, n-C18:0)  (cytosol)

719. ijo1366_ECOLI_208_ECOAH3
   3hocoa <-> H2O + oc2coa  (cytosol)

720. ijo1366_ECOLI_927_PSD141
   H+ + Phosphatidylserine (ditetradec-7-enoyl, n-C14:1) -> CO2 + Phosphatidylethanolamine (ditetradec-7-enoyl, n-C14:1)  (cytosol)

721. Pyrophosphate:L-serine O-phosphotransferase
   PPi + L-Serine <-> Phosphate + pser-L  (cytosol)

722. ijo1366_ECOLI_1011_PSP_L
   H2O + pser-L -> Phosphate + L-Serine  (cytosol)

723. ijo1366_ECOLI_1145_SERD_L
   L-Serine -> Pyruvate + NH3  (cytosol)

724. ijo1366_ECOLI_610_PSSA141
   L-Serine + CDP-1,2-ditetradec-7-enoylglycerol -> CMP + H+ + Phosphatidylserine (ditetradec-7-enoyl, n-C14:1)  (cytosol)

725. ijo1366_ECOLI_717_NTD5
   H2O + dtmp -> Phosphate + thymd  (cytosol)

726. ijo1366_ECOLI_566_TMDK1
   ATP + thymd -> ADP + H+ + dtmp  (cytosol)

727. ijo1366_ECOLI_476_DTMPK
   ATP + dtmp <-> ADP + dTDP  (cytosol)

728. ijo1366_ECOLI_475_NDPK4
   ATP + dTDP <-> ADP + TTP  (cytosol)

729. dTTP:alpha-D-galactose-1-phosphate thymidylyltransferase
   gal1p + TTP <-> PPi + dTDP-galactose  (cytosol)

730. ijo1366_ECOLI_719_NTPP7
   H2O + TTP -> PPi + H+ + dtmp  (cytosol)

731. ATP:thymidine 5'-phosphotransferase
   AMP + thymd <-> adn + dtmp  (cytosol)

732. ijo1366_ECOLI_342_ADA
   H2O + H+ + adn -> ins + NH3  (cytosol)

733. ijo1366_ECOLI_798_GCALDD
   H2O + NAD + gcald -> NADH + 2 H+ + glyclt  (cytosol)

734. ijo1366_ECOLI_763_FDMO
   O2 + isetac + Reduced FMN -> H2O + fmn + H+ + Sulfite + gcald  (cytosol)

735. ijo1366_ECOLI_486_FMNAT
   ATP + fmn + H+ -> PPi + FAD  (cytosol)

736. ijo1366_ECOLI_762_FMNRx2
   NADPH + fmn + H+ -> NADP + Reduced FMN  (cytosol)

737. ijo1366_ECOLI_586_FDMO4
   O2 + Butanesulfonate + Reduced FMN -> H2O + fmn + H+ + Sulfite + btal  (cytosol)

738. rxn00625
   S + Sulfite <-> H+ + tsul  (cytosol)

739. ijo1366_ECOLI_41_SULRi
   3 NADPH + 5 H+ + Sulfite -> 3 H2O + 3 NADP + H2S  (cytosol)

740. Aerobactin reductase
   2 Aerobactin + Reduced FMN -> 2 Fe2+ + fmn + 2 H+ + 2 Aerobactin minus Fe3  (cytosol)

741. ijo1366_ECOLI_990_PAPA180
   H2O + 1,2-dioctadecanoyl-sn-glycerol 3-phosphate -> 1,2-Diacyl-sn-glycerol (dioctadecanoyl, n-C18:0) + Phosphate  (cytosol)

742. ijo1366_ECOLI_52_DAGK180
   1,2-Diacyl-sn-glycerol (dioctadecanoyl, n-C18:0) + ATP -> ADP + H+ + 1,2-dioctadecanoyl-sn-glycerol 3-phosphate  (cytosol)

743. ECOLI_207_HACD3i
   NAD + 3hocoa -> NADH + H+ + 3oocoa  (cytosol)

744. 3-hydroxyacyl-CoA dehydrogenase (3-oxooctanoyl-CoA)
   NADH + H+ + 3oocoa <-> NAD + 3hocoa  (cytosol)